286636.3 (emmamglass/PATHGENN): One carbon pool by folate
Organism: Streptococcus pyogenes MGAS10394
14 reactions and 11 genes.
The model file names no subsystems; reactions are grouped by the subsystem or pathway that their identifiers have in BiGG, VMH, KEGG or MetaCyc, so a group may be only a fragment of its pathway.
The model names genes by KEGG entries, such as acf:AciM339_1462. These are probably homologs, not this organism's own genes.

reaction | equation | compartment | EC | gene rule | PMID
5-Formyltetrahydrofolate:L-glutamate N-formiminotransferase | 5-Formyltetrahydrofolate + L-Glutamate → N-Formyl-L-glutamate + H+ + Tetrahydrofolate | cytosol | 2.1.2.5 | acf:AciM339_1462 or spa:M6_Spy1769 | -
10-Formyltetrahydrofolate:L-methionyl-tRNA N-formyltransferase | L-Methionyl-tRNA + 10-Formyltetrahydrofolate ⇌ N-Formylmethionyl-tRNA + H+ + Tetrahydrofolate | cytosol | 2.1.2.9 | esi:Exig_1926 or spa:M6_Spy1384 or eat:EAT1b_2867 | -
N2-Formyl-N1-(5-phospho-D-ribosyl)glycinamide formyltransferase | N-Formyl-GAR + 2 H+ + Tetrahydrofolate ⇌ H2O + 5-10-Methenyltetrahydrofolate + GAR | cytosol | 2.1.2.2 | spm:spyM18_0029 | -
5-Formiminotetrahydrofolate ammonia-lyase (cyclizing) | 5-Formiminotetrahydrofolate + 2 H+ ⇌ 5-10-Methenyltetrahydrofolate + NH3 | cytosol | 4.3.1.4 | acf:AciM339_1462 | -
Methenyltetrahydrofolate Cyclohydrolase | H+ + 10-Formyltetrahydrofolate ⇌ H2O + 5-10-Methenyltetrahydrofolate | cytosol | 3.5.4.9 | spg:SpyM3_1157 | -
Methylenetetrahydrofolate Dehydrogenase (Nadp+) | NADPH + 5-10-Methenyltetrahydrofolate ⇌ NADP + 5-10-Methylenetetrahydrofolate | cytosol | 1.5.1.5 | spg:SpyM3_1157 | -
5,6,7,8-Tetrahydrofolate:Nadp+ Oxidoreductase | Folate + 2 NADPH + 2 H+ ⇌ 2 NADP + Tetrahydrofolate | cytosol | 1.5.1.3 | spf:SpyM51119 | -
5,6,7,8-tetrahydrofolate:NADP+ oxidoreductase | NADP + Tetrahydrofolate ⇌ NADPH + H+ + Dihydrofolate | cytosol | 1.5.1.3 | spf:SpyM51119 | -
Dihydrofolate:NAD+ oxidoreductase | NAD + Dihydrofolate ⇌ NADH + H+ + Folate | cytosol | 1.5.1.3 | spf:SpyM51119 | -
5,6,7,8-Tetrahydrofolate:NAD+ oxidoreductase | 2 NAD + Tetrahydrofolate ⇌ 2 NADH + 2 H+ + Folate | cytosol | 1.5.1.3 | spf:SpyM51119 | -
Dihydrofolate:NADP+ oxidoreductase | NADP + Dihydrofolate ⇌ NADPH + H+ + Folate | cytosol | 1.5.1.3 | spf:SpyM51119 | -
5,6,7,8-Tetrahydrofolate:NAD+ oxidoreductase | NADH + H+ + Dihydrofolate ⇌ NAD + Tetrahydrofolate | cytosol | 1.5.1.3 | spf:SpyM51119 | -
Formate--Tetrahydrofolate Ligase | ATP + Formate + Tetrahydrofolate ⇌ ADP + Phosphate + 10-Formyltetrahydrofolate | cytosol | 6.3.4.3 | spy:SPy_1213 or spa:M6_Spy1771 | -
5-Formyltetrahydrofolate Cyclo-Ligase | ATP + 5-Formyltetrahydrofolate → ADP + Phosphate + 5-10-Methenyltetrahydrofolate | cytosol | 6.3.3.2 | rum:CK1_06990 | -

Genes: acf:AciM339_1462, spa:M6_Spy1769, rum:CK1_06990, esi:Exig_1926, spa:M6_Spy1384, eat:EAT1b_2867, spm:spyM18_0029, spf:SpyM51119, spy:SPy_1213, spa:M6_Spy1771, spg:SpyM3_1157